One subsystem of AGORA2 Enterococcus faecalis RMC5, a genome-scale metabolic model of Enterococcus faecalis RMC5, version 2.01: 9 reactions and 10 genes.

1. tRNA uracil 4-sulfurtransferase
   Adenylyl-[ThiS protein] + S-sulfanylcysteine-[IscS protein] + Nicotinamide adenine dinucleotide phosphate - reduced <=> AMP + HS-[IscS protein] + Nicotinamide adenine dinucleotide phosphate + Thiocarboxy-[ThiS protein]  (cytosol)
   Genes: 1169289.3.2298_15.peg

2. thiazole phosphate synthesis
   ATP + L-cysteine + 1-deoxy-D-xylulose 5-phosphate + L-tyrosine => 4-Hydroxy-benzyl alcohol + 4-Methyl-5-(2-phosphoethyl)-thiazole + L-alanine + AMP + Carbon dioxide + Water + proton + Diphosphate  (cytosol)
   Genes: unknown genes and (WMI_RS13740 or WMI_RS12340)

3. thiamine-phosphate diphosphorylase, EC 2.5.1.3
   2-Methyl-4-amino-5-hydroxymethylpyrimidine diphosphate + 4-Methyl-5-(2-phosphoethyl)-thiazole + proton => Diphosphate + Thiamin monophosphate  (cytosol)
   Genes: WMI_RS14810

4. Thiamine-phosphate diphosphorylase
   2-Methyl-4-amino-5-hydroxymethylpyrimidine diphosphate + 4-Methyl-5-[2-(phosphonooxy)ethyl]-1,3-thiazole-2-carboxylate + 2 proton <=> Carbon dioxide + Diphosphate + Thiamin monophosphate  (cytosol)
   Genes: 1169289.3.2201_5.peg

5. Thiamin Pyrophosphokinase (Ec 2.7.6.2)
   ATP + Thiamin => AMP + proton + Thiamine diphosphate  (cytosol)
   Genes: WMI_RS16110

6. thiaminase, EC 3.5.99.2
   Water + Thiamin => 4-Amino-5-hydroxymethyl-2-methylpyrimidine + 4-Methyl-5-(2-hydroxyethyl)-thiazole + proton  (cytosol)
   Genes: WMI_RS14765

7. hydroxymethylpyrimidine kinase (ATP), EC 2.7.1.49
   4-Amino-5-hydroxymethyl-2-methylpyrimidine + ATP => 4-Amino-2-methyl-5-phosphomethylpyrimidine + ADP + proton  (cytosol)
   Genes: WMI_RS14805

8. phosphomethylpyrimidine kinase, EC 2.7.4.7
   4-Amino-2-methyl-5-phosphomethylpyrimidine + ATP => 2-Methyl-4-amino-5-hydroxymethylpyrimidine diphosphate + ADP  (cytosol)
   Genes: 1169289.3.2200_18.peg

9. hydroxyethylthiazole kinase, EC 2.7.1.50
   4-Methyl-5-(2-hydroxyethyl)-thiazole + ATP => 4-Methyl-5-(2-phosphoethyl)-thiazole + ADP + proton  (cytosol)
   Genes: WMI_RS14815

Subsystem: Thiamine metabolism